One subsystem of LPL_RA8 (Devlin-Moyer/macaw), a genome-scale metabolic model of Lactiplantibacillus plantarum WCFS1: 5 reactions and 10 genes.

reaction | equation | compartment | EC | gene rule | PMID
carbamoyl phosphate synthase;carbamoyl-phosphate synthetase;glutamine-dependent carbamoyl-phosphate synthase;carbamoyl-phosphate synthase (glutamine-hydrolysing);carbamoyl phosphate synthetase | 2 ATP + L-glutamine + hydrogencarbonate + H2O -> 2 ADP + carbamoyl phosphate + L-glutamate + 2 H+ + phosphate | system | 6.3.5.5 | lp_0526 or lp_0527 or lp_1783 or lp_1784 or lp_2700 or lp_2701 | -
aspartate carbamoyltransferase;aspartate transcarbamylase | carbamoyl phosphate + L-aspartate <-> N-carbamoyl-L-aspartate + H+ + phosphate | system | 2.1.3.2 | lp_2703 | -
dihydrooratase;dihydroorotase | (S)-dihydroorotate + H2O <-> N-carbamoyl-L-aspartate + H+ | system | 3.5.2.3 | lp_2702 | -
orotidine 5'-phosphate decarboxylase;orotidine-5'-phosphate decarboxylase | orotidine 5'-phosphate + H+ -> CO2 + UMP | system | 4.1.1.23 | lp_2698 | -
orotate phosphoribosyltransferase | orotidine 5'-phosphate + diphosphate <-> orotate + 5-phospho-alpha-D-ribose 1-diphosphate | system | 2.4.2.10 | lp_2697 | -

Subsystem: UMP biosynthesis II